One subsystem of 2014_05_05_dde_model (marichards/methanococcus), a genome-scale metabolic model of Methanococcus maripaludis S2: 3 reactions.
The model file names no subsystems; reactions are grouped by the subsystem or pathway that their identifiers have in BiGG, VMH, KEGG or MetaCyc, so a group may be only a fragment of its pathway.

1. UDP-N-acetylmuramate:L-alanine ligase (ADP-forming), EC 6.3.2.8
   L-Alanine + ATP + UDP-MurNAc -> H + Phosphate + ADP + UDP-N-acetylmuramoyl-L-alanine  (cytosol)
   Genes: unknown gene

2. UDP-N-acetylmuramoyl-L-alanine:D-glutamate ligase(ADP-forming), EC 6.3.2.9
   ATP + UDP-N-acetylmuramoyl-L-alanine + D-Glutamate -> H + Phosphate + ADP + UDP-N-acetylmuramoyl-L-alanyl-D-glutamate  (cytosol)
   Genes: unknown gene

3. L-Glutamate racemase, EC 5.1.1.3
   L-Glutamate -> D-Glutamate  (cytosol)
   Genes: unknown gene

Subsystem: D-Glutamine and D-glutamate metabolism